Butanoate metabolism in Clostridium tyrobutyricum
Subsystem of KBase model GCF_001642655.1, a genome-scale metabolic model of Clostridium tyrobutyricum. It holds 8 reactions and 9 genes.
The model file names no subsystems; reactions are grouped by the subsystem or pathway that their identifiers have in BiGG, VMH, KEGG or MetaCyc, so a group may be only a fragment of its pathway.

1. (R,R)-Butane-2,3-diol:NAD+ oxidoreductase (rxn02112_c0), EC 1.1.1.4
   NAD + BDOH <-> NADH + H+ + ACTN  (cytosol)
   Genes: CTK_RS07810

2. rxn02527 (rxn02527_c0), EC 1.1.1.-
   NADH + H+ + Butanal <-> NAD + n-Butanol  (cytosol)
   Genes: CTK_RS04490 and CTK_RS12545

3. 4-Hydroxybutanoate:NAD+ oxidoreductase (rxn01201_c0), EC 1.1.1.61, 1.2.1.16
   NAD + 4-Hydroxybutanoate <-> NADH + H+ + 4-Oxobutanoate  (cytosol)
   Genes: CTK_RS03695

4. Acetoacetate:CoA ligase (AMP-forming) (rxn00988_c0), EC 6.2.1.16
   ATP + CoA + Acetoacetate -> PPi + AMP + H+ + Acetoacetyl-CoA  (cytosol)
   Genes: CTK_RS03615

5. Butanoyl-CoA:acetate CoA-transferase (rxn00875_c0), EC 2.8.3.8
   Acetate + Butyryl-CoA <-> Acetyl-CoA + Butyrate  (cytosol)
   Genes: CTK_RS07970

6. acetyl-CoA: 4-hydroxybutanoate CoA transferase (rxn03641_c0), EC 2.8.3.-
   Acetyl-CoA + 4-Hydroxybutanoate <-> Acetate + 4-Hydroxybutyryl-CoA  (cytosol)
   Genes: CTK_RS03145 and CTK_RS03720

7. 4-hydroxybutanoyl-CoA hydro-lyase (rxn03642_c0), EC 4.2.1.120
   4-Hydroxybutyryl-CoA <-> H2O + 3-Butenoyl-CoA  (cytosol)
   Genes: CTK_RS03710

8. Vinylacetyl-CoA delta3-delta2-isomerase (rxn02171_c0), EC 5.3.3.3
   3-Butenoyl-CoA <-> Crotonyl-CoA  (cytosol)
   Genes: CTK_RS03710